Inositol phosphate metabolism in Escherichia coli EC1865
Subsystem of AGORA2 Escherichia coli EC1865, a genome-scale metabolic model of Escherichia coli EC1865, version 2.01. It holds 9 reactions and 9 genes.

- Water + 1-phosphatidyl-1D-myo-inositol 3,4-bisphosphate(5-) → 1-phosphatidyl-1D-myo-inositol 3-phosphate(3-) + hydrogenphosphate in the cytosol. 1-Phosphatidyl-1D-Myo-Inositol-3, 4-Bisphosphate 4-Phosphohydrolase (EC 3.1.3.66), encoded by BD95_RS29105. Rhea 17196; KEGG R07299.
- ATP + 1D-myo-inositol 1,4,5-trisphosphate(6-) → ADP + proton + 1D-myo-inositol 1,3,4,5-tetrakisphosphate(8-) in the cytosol. Inositol-1, 4, 5-Trisphosphate 3-Kinase, encoded by BD95_RS07000 or WP_000570540.1. MetaNetX MNXR101564.
- Water + 1D-myo-inositol 1-phosphate(2-) → myo-inositol + hydrogenphosphate in the cytosol. Myo-Inositol 1-Phosphatase (EC 3.1.3.25), encoded by BD95_RS19475. Rhea 27673; KEGG R01185; MetaNetX MNXR101570.
- Water + 1D-myo-Inositol 3,4-bisphosphate → 1D-myo-inositol 3-phosphate(2-) + hydrogenphosphate in the cytosol. Inositol-3, 4-Bisphosphate 4-Phosphatase (EC 3.1.3.66), encoded by BD95_RS29105. MetaNetX MNXR100776.
- Water + 1D-myo-inositol 3-phosphate(2-) → myo-inositol + hydrogenphosphate in the cytosol. Myo-Inositol 3-Phosphatase (EC 3.1.3.25), encoded by BD95_RS19475. Rhea 30742; KEGG R01187; MetaNetX MNXR101574.
- Water + 1D-myo-inositol 4-phosphate(2-) → myo-inositol + hydrogenphosphate in the cytosol. Myo-Inositol 4-Phosphatase (EC 3.1.3.25), encoded by BD95_RS19475. Rhea 30738; KEGG R01186; MetaNetX MNXR101579.
- Water + myo-inositol hexakisphosphate(12-) ⇌ myo-inositol 1,3,4,5,6-pentakisphosphate(10-) + hydrogenphosphate in the cytosol. myo-Inositol-hexakisphosphate 6-phosphohydrolase, encoded by BD95_RS29910 or WP_001132956.1.
- Water + 1-phosphatidyl-1D-myo-inositol 3,4,5-trisphosphate(7-) ⇌ phosphatidylinositol 4,5-bisphosphate + hydrogenphosphate in the cytosol. Phosphatidylinositol-3,4,5-trisphosphate 3-phosphohydrolase, encoded by WP_000949112.1.
- ATP + 1-phosphatidyl-1D-myo-inositol 4-phosphate(3-) ⇌ ADP + proton + phosphatidylinositol 4,5-bisphosphate in the cytosol. ATP:1-phosphatidyl-1D-myo-inositol-4-phosphate 5-phosphotransferase, encoded by WP_000818618.1 or WP_000193393.1.